One subsystem of Path2Models BMID000000142405, a genome-scale metabolic model of Anabaena cylindrica (strain ATCC 27899 / PCC 7122): 26 reactions and 32 genes.
The model assigns no subsystems; reactions are grouped by the KEGG pathway of their KEGG reaction, so a group may be only a fragment of its pathway. Arrows are two-way because the pipeline did not curate directions.

1. ATP:acetate phosphotransferase, EC 2.7.2.1, 2.7.2.15
   acetyl phosphate(2-) + ADP ⇌ acetate + ATP  (intracellular)
   Genes: Anacy_2088
   KEGG R00315

2. ATP:acetate adenylyltransferase, EC 6.2.1.1
   H(+) + acetate + ATP ⇌ diphosphate(3-) + acetyl AMP  (intracellular)
   Genes: Anacy_2971
   KEGG R00316

3. acetyl adenylate:CoA acetyltransferase, EC 6.2.1.1
   H(+) + AMP + acetyl-CoA(4-) ⇌ CoA + acetyl AMP  (intracellular)
   Genes: Anacy_2971
   KEGG R00236

4. diphosphate:acetate phosphotransferase, EC 2.7.2.12
   acetyl phosphate(2-) + phosphate ⇌ diphosphate(3-) + acetate  (intracellular)
   Genes: Anacy_2088
   KEGG R00320

5. Acetyl phosphate phosphohydrolase, EC 3.6.1.7
   H2O + acetyl phosphate(2-) ⇌ H(+) + acetate + phosphate  (intracellular)
   Genes: Anacy_4325
   KEGG R00317

6. Acetate:CoA ligase (ADP-forming), EC 6.2.1.13
   CoA + acetate + ATP ⇌ acetyl-CoA(4-) + ADP + phosphate  (intracellular)
   Genes: Anacy_2971
   KEGG R00229

7. acetyl-CoA:enzyme N6-(dihydrolipoyl)lysine S-acetyltransferase, EC 2.3.1.12
   dihydrolipoylprotein + acetyl-CoA(4-) ⇌ CoA + [Dihydrolipoyllysine-residue acetyltransferase] S-acetyldihydrolipoyllysine  (intracellular)
   Genes: Anacy_0663 or Anacy_1074 or Anacy_1419 or Anacy_3581
   KEGG R02569

8. R03270, EC 1.2.4.1
   H(+) + [Dihydrolipoyllysine-residue acetyltransferase] S-acetyldihydrolipoyllysine + Thiamine diphosphate ⇌ 2-Hydroxyethyl-ThPP + Enzyme N6-(lipoyl)lysine  (intracellular)
   Genes: Anacy_1074 or Anacy_1419 or Anacy_0663 or Anacy_3581
   KEGG R03270

9. pyruvate:thiamin diphosphate acetaldehydetransferase (decarboxylating), EC 1.2.4.1, 2.2.1.6, 4.1.1.1
   H(+) + H(+) + pyruvate + Thiamine diphosphate ⇌ CO(2) + 2-Hydroxyethyl-ThPP  (intracellular)
   Genes: Anacy_1074 or Anacy_1419 or Anacy_1050 or Anacy_1290 or Anacy_1826 or Anacy_3587 or Anacy_0663 or Anacy_3581
   KEGG R00014

10. phosphate:oxaloacetate carboxy-lyase (adding phosphate;phosphoenolpyruvate-forming), EC 4.1.1.31
   H(+) + oxaloacetate + phosphate ⇌ CO(2) + H2O + phosphoenolpyruvate  (intracellular)
   Genes: Anacy_0961
   KEGG R00345

11. (S)-malate:NAD+ oxidoreductase (decarboxylating), EC 1.1.1.38, 1.1.1.39, 1.1.1.40, 4.1.1.3
   NAD(+) + (S)-malate ⇌ NADH(2-) + CO(2) + pyruvate  (intracellular)
   Genes: Anacy_0952
   KEGG R00214

12. pyruvate:ferredoxin 2-oxidoreductase (CoA-acetylating), EC 1.2.7.-, 1.2.7.1
   H(+) + CO(2) + reduced ferredoxin + acetyl-CoA(4-) ⇌ CoA + oxidized ferredoxin + pyruvate  (intracellular)
   Genes: Anacy_0663 or Anacy_1074 or Anacy_1419 or Anacy_3581 or Anacy_0789
   KEGG R01196

13. ATP:pyruvate 2-O-phosphotransferase, EC 2.7.1.40
   pyruvate + ATP ⇌ H(+) + ADP + phosphoenolpyruvate  (intracellular)
   Genes: Anacy_0502 or Anacy_4916 or Anacy_2960 or Anacy_2903 or Anacy_4206 or Anacy_4458
   KEGG R00200

14. ATP:pyruvate,water phosphotransferase, EC 2.7.9.2
   H2O + pyruvate + ATP ⇌ 2 H(+) + AMP + phosphoenolpyruvate + phosphate  (intracellular)
   Genes: Anacy_2903 or Anacy_4206 or Anacy_4458 or Anacy_0502 or Anacy_4916
   KEGG R00199

15. NTP:pyruvate O2-phosphotransferase, EC 2.7.1.40
   pyruvate + ribonucleoside triphosphate ⇌ ribonucleoside diphosphate + phosphoenolpyruvate  (intracellular)
   Genes: Anacy_0502 or Anacy_4916 or Anacy_2903 or Anacy_4206 or Anacy_4458
   KEGG R02320

16. ATP:oxaloacetate carboxy-lyase (transphosphorylating;phosphoenolpyruvate-forming), EC 4.1.1.49
   CO(2) + ADP + phosphoenolpyruvate ⇌ ATP + oxaloacetate  (intracellular)
   Genes: Anacy_0961
   KEGG R00341

17. GTP:oxaloacetate carboxy-lyase (adding GTP;phosphoenolpyruvate-forming), EC 4.1.1.32
   H(+) + oxaloacetate + GTP ⇌ CO(2) + GDP(2-) + phosphoenolpyruvate  (intracellular)
   Genes: Anacy_0961
   KEGG R00431

18. ITP:oxaloacetate carboxy-lyase (adding ITP; phosphoenolpyruvate-forming), EC 4.1.1.32, 4.1.1.49
   H(+) + CO(2) + phosphoenolpyruvate + IDP ⇌ ITP(3-) + oxaloacetate  (intracellular)
   Genes: Anacy_0961
   KEGG R00726

19. (R)-Lactate:NAD+ oxidoreductase, EC 1.1.1.28
   H(+) + NADH(2-) + pyruvate ⇌ (R)-lactate + NAD(+)  (intracellular)
   Genes: Anacy_2307
   KEGG R00704

20. enzyme N6-(dihydrolipoyl)lysine:NAD+ oxidoreductase, EC 1.8.1.4
   H(+) + NADH(2-) + Enzyme N6-(lipoyl)lysine ⇌ dihydrolipoylprotein + NAD(+)  (intracellular)
   Genes: Anacy_3581 or Anacy_0663 or Anacy_1074 or Anacy_1419
   KEGG R07618

21. Acetyl-CoA:formate C-acetyltransferase, EC 1.97.1.4, 2.3.1.54
   CoA + pyruvate ⇌ acetyl-CoA(4-) + formate  (intracellular)
   Genes: Anacy_0663 or Anacy_1074 or Anacy_1419 or Anacy_3581
   KEGG R00212

22. acetyl-CoA:3-methyl-2-oxobutanoate C-acetyltransferase (thioester-hydrolysing, carboxymethyl-forming), EC 2.3.3.13, 4.1.3.12
   H2O + acetyl-CoA(4-) + 3-methyl-2-oxobutanoate ⇌ H(+) + CoA + (2S)-2-isopropylmalate(2-)  (intracellular)
   Genes: Anacy_0912 or Anacy_2465 or Anacy_5108
   KEGG R01213

23. acetyl-CoA:2-oxoglutarate C-acetyltransferase (thioester-hydrolysing, carboxymethyl forming), EC 2.3.3.14, 4.1.3.21
   H2O + 2-oxoglutarate + acetyl-CoA(4-) ⇌ H(+) + (2R)-homocitrate + CoA  (intracellular)
   Genes: Anacy_0218
   KEGG R00271

24. Acetyl-CoA:carbon-dioxide ligase (ADP-forming), EC 6.4.1.2
   H(+) + malonyl-CoA(5-) + ADP + phosphate ⇌ acetyl-CoA(4-) + ATP + bicarbonate  (intracellular)
   Genes: Anacy_0272 or Anacy_0400 or Anacy_1851 or Anacy_3391
   KEGG R00742

25. (R)-S-Lactoylglutathione methylglyoxal-lyase (isomerizing), EC 4.4.1.5
   methylglyoxal + glutathione ⇌ (R)-S-lactoylglutathionate(1-)  (intracellular)
   Genes: Anacy_2762
   KEGG R02530

26. Succinate:ubiquinone oxidoreductase, EC 1.3.5.1
   succinate(2-) + Ubiquinone ⇌ Ubiquinol + fumarate(2-)  (intracellular)
   Genes: Anacy_0406 or Anacy_2665
   KEGG R02164

Subsystem: Pyruvate metabolism